A KEGG organism pathway
Organism: Mycobacterium avium subsp. paratuberculosis E1 (Prokaryotes > Bacteria > Actinomycetota > Mycobacterium)
Projected from a reference pathway through KEGG orthologs, so not all of it need apply to this organism.

[Reaction sequence 1 (genes listed for only part of it)]
(1) trans-Cinnamate => cis-3-(3-Carboxyethenyl)-3,5-cyclohexadiene-1,2-diol. trans-Cinnamate + Oxygen + NADH + H+ <=> cis-3-(3-Carboxyethenyl)-3,5-cyclohexadiene-1,2-diol + NAD+ (R06783, EC 1.14.12.19). Catalysed by 3-phenylpropionate/trans-cinnamate dioxygenase ferredoxin reductase component: RC58_11240.
(2) cis-3-(3-Carboxyethenyl)-3,5-cyclohexadiene-1,2-diol => trans-2,3-Dihydroxycinnamate. Reaction R06785. No gene is listed for this step.
(3) From the substrate of step 1: trans-Cinnamate => trans-3-Hydroxycinnamate. Reaction R06781. No gene is listed for this step.
(4) trans-3-Hydroxycinnamate => trans-2,3-Dihydroxycinnamate. trans-3-Hydroxycinnamate + Oxygen + NADH + H+ <=> trans-2,3-Dihydroxycinnamate + H2O + NAD+ (R06787, EC 1.14.13.127). Catalysed by 3-(3-hydroxy-phenyl)propionate hydroxylase: RC58_15710.
(5) trans-2,3-Dihydroxycinnamate => 2-Hydroxy-6-ketononatrienedioate. trans-2,3-Dihydroxycinnamate + Oxygen <=> 2-Hydroxy-6-ketononatrienedioate (R06788, EC 1.13.11.16). Catalysed by 2,3-dihydroxyphenylpropionate 1,2-dioxygenase: mhpB (RC58_15705).
(6) 2-Hydroxy-6-ketononatrienedioate => 2-Hydroxy-2,4-pentadienoate. 2-Hydroxy-6-ketononatrienedioate + H2O <=> 2-Hydroxy-2,4-pentadienoate + Fumarate (R06789, EC 3.7.1.14). Catalysed by 2-hydroxy-6-oxonona-2,4-dienedioate hydrolase: RC58_15470, RC58_15715.
(7) 2-Hydroxy-2,4-pentadienoate => 4-Hydroxy-2-oxopentanoate. 2-Hydroxy-2,4-pentadienoate + H2O <=> 4-Hydroxy-2-oxopentanoate (R02601, EC 4.2.1.80). Catalysed by 2-keto-4-pentenoate hydratase: RC58_16545.
(8) 4-Hydroxy-2-oxopentanoate => Acetaldehyde. Acetaldehyde + Pyruvate <=> 4-Hydroxy-2-oxopentanoate (R00750, EC 4.1.3.39). Catalysed by 4-hydroxy 2-oxovalerate aldolase: RC58_16535.
(9) Acetaldehyde <=> Acetyl-CoA. Acetaldehyde + CoA + NAD+ <=> Acetyl-CoA + NADH + H+ (R00228, EC 1.2.1.10). Catalysed by acetaldehyde dehydrogenase: RC58_16540.

[Further reactions]
* 2-(1,2-Epoxy-1,2-dihydrophenyl)acetyl-CoA <=> 2-Oxepin-2(3H)-ylideneacetyl-CoA (R09837, EC 5.3.3.18). Catalysed by 2-(1,2-epoxy-1,2-dihydrophenyl)acetyl-CoA isomerase: RC58_07070.
* 3-Oxo-5,6-dehydrosuberyl-CoA => 5-Carboxy-2-pentenoyl-CoA. 3-Oxo-5,6-dehydrosuberyl-CoA + CoA <=> 5-Carboxy-2-pentenoyl-CoA + Acetyl-CoA (R09839, EC 2.3.1.223). Catalysed by 2-(1,2-epoxy-1,2-dihydrophenyl)acetyl-CoA isomerase: RC58_07070.
* 5-Carboxy-2-pentenoyl-CoA => (3S)-3-Hydroxyadipyl-CoA. 5-Carboxy-2-pentenoyl-CoA + H2O <=> (3S)-3-Hydroxyadipyl-CoA (R06942, EC 4.2.1.17). Catalysed by enoyl-CoA hydratase: RC58_03465, RC58_07540, RC58_13175, RC58_14070.
* (3S)-3-Hydroxyadipyl-CoA => 3-Oxoadipyl-CoA. (3S)-3-Hydroxyadipyl-CoA + NAD+ <=> 3-Oxoadipyl-CoA + NADH + H+ (R06941, EC 1.1.1.157). Catalysed by 3-hydroxybutyryl-CoA dehydrogenase: RC58_20260.
* 3-(2,3-Dihydroxyphenyl)propanoate => 2-Hydroxy-6-oxonona-2,4-diene-1,9-dioate. 3-(2,3-Dihydroxyphenyl)propanoate + Oxygen <=> 2-Hydroxy-6-oxonona-2,4-diene-1,9-dioate (R04376, EC 1.13.11.16). Catalysed by 2,3-dihydroxyphenylpropionate 1,2-dioxygenase: mhpB.
* 2-Hydroxy-6-oxonona-2,4-diene-1,9-dioate => Succinate + 2-Hydroxy-2,4-pentadienoate. 2-Hydroxy-2,4-pentadienoate + Succinate <=> 2-Hydroxy-6-oxonona-2,4-diene-1,9-dioate + H2O (R02603, EC 3.7.1.14). Catalysed by 2-hydroxy-6-oxonona-2,4-dienedioate hydrolase: RC58_15470, RC58_15715.
* 3-(3-Hydroxyphenyl)propanoic acid => 3-(2,3-Dihydroxyphenyl)propanoate. 3-(3-Hydroxyphenyl)propanoic acid + Oxygen + NADH + H+ <=> 3-(2,3-Dihydroxyphenyl)propanoate + H2O + NAD+ (R06786, EC 1.14.13.127). Catalysed by 3-(3-hydroxy-phenyl)propionate hydroxylase: RC58_15710.
* Phenylpropanoate => cis-3-(Carboxy-ethyl)-3,5-cyclo-hexadiene-1,2-diol. Phenylpropanoate + Oxygen + NADH + H+ <=> cis-3-(Carboxy-ethyl)-3,5-cyclo-hexadiene-1,2-diol + NAD+ (R06782, EC 1.14.12.19). Catalysed by 3-phenylpropionate/trans-cinnamate dioxygenase ferredoxin reductase component: RC58_11240.
* Phenylpyruvate <=> L-Phenylalanine. L-Phenylalanine + 2-Oxoglutarate <=> Phenylpyruvate + L-Glutamate (R00694, EC 2.6.1.9). Catalysed by histidinol-phosphate aminotransferase: RC58_12700, RC58_17985, RC58_21540.
* Phenylacetaldehyde <=> Phenylacetic acid. Phenylacetaldehyde + NAD+ + H2O <=> Phenylacetic acid + NADH + H+ (R02536, EC 1.2.1.39). Catalysed by phenylacetaldehyde dehydrogenase: RC58_08710.
* 2-Phenylacetamide => Phenylacetic acid. 2-Phenylacetamide + H2O <=> Phenylacetic acid + Ammonia (R02540, EC 3.5.1.4). Catalysed by amidase: RC58_04180, RC58_08395, RC58_16300.
* L-Phenylalanine => 2-Phenylacetamide. L-Phenylalanine + Oxygen <=> 2-Phenylacetamide + CO2 (R00698, EC 1.11.1.21). Catalysed by catalase-peroxidase: RC58_10795.
* Phenethylamine <=> Phenylacetaldehyde. Phenethylamine + Oxygen + H2O <=> Phenylacetaldehyde + Ammonia + Hydrogen peroxide (R02613, EC 1.4.3.4). Catalysed by monoamine oxidase: RC58_02720.

Name of this pathway: Phenylalanine metabolism - Mycobacterium avium subsp. paratuberculosis E1
KEGG pathway mavi00360
Class: Metabolism > Amino acid metabolism

[Modules complete in this genome]
* Trans-cinnamate degradation, trans-cinnamate => acetyl-CoA (M00545)
